Eggerthella lenta DSM 11767 (maitevs/proyecto_redes): genome-scale metabolic model of Eggerthella lenta
File Eggerthella_lenta_DSM_11767_AGORA2_v2.01.xml in the GitHub repository maitevs/proyecto_redes.

The model has 1052 reactions, 1189 metabolites and 1374 genes. Metabolites by compartment: cytosol 1084, extracellular 105.
The model file names no subsystems; reactions are grouped by the subsystem or pathway that their identifiers have in BiGG, VMH, KEGG or MetaCyc, so a group may be only a fragment of its pathway.

Subsystems (reactions, genes):
- Glycerophospholipid metabolism: 145, 40
- Fatty acid synthesis: 72, 28
- Cofactor and Prosthetic Group Biosynthesis: 72, 116
- Transport, extracellular: 65, 88
- Nucleotide Salvage Pathway: 53, 50
- Transport: 44, 86
- Cell Envelope Biosynthesis: 35, 60
- Cell wall biosynthesis: 30, 30
- Alternate Carbon Metabolism: 29, 58
- Arginine and proline metabolism: 25, 60
- Reactions with no subsystem: 24, 50
- Valine, leucine, and isoleucine metabolism: 19, 30
- Purine and Pyrimidine Biosynthesis: 19, 58
- Xenobiotics metabolism: 18, 16
- Histidine metabolism: 16, 32
- Oxidative Phosphorylation: 16, 194
- Glycolysis / Gluconeogenesis: 15, 32
- Folate Metabolism: 15, 18
- Tyrosine, Tryptophan, and Phenylalanine Metabolism: 15, 32
- Peptide metabolism: 15, 8
- Pentose phosphate pathway: 12, 24
- Flavonoid, isoflavonoid, and polyphenol metabolism: 12, 12
- Pyruvate metabolism: 11, 34
- Citric Acid Cycle: 10, 84
- Membrane Lipid Metabolism: 9, 14
- Terpenoid backbone biosynthesis: 8, 10
- Tryptophan metabolism: 7, 8
- Methionine and cysteine metabolism: 7, 16
- Aminosugar metabolism: 6, 26
- Glutamate metabolism: 6, 14
- Nucleotide interconversion: 6, 10
- Propanoate metabolism: 5, 16
- Methionine Metabolism: 5, 10
- Ubiquinone and other terpenoid-quinone biosynthesis: 5, 2
- Threonine and Lysine Metabolism: 5, 12
- Glycine, serine, alanine, and threonine metabolism: 5, 20
- Tyrosine metabolism: 4, 6
- beta-Alanine metabolism: 4, 6
- Fructose and mannose metabolism: 4, 8
- Glycine and Serine Metabolism: 4, 10
- Alanine and Aspartate Metabolism: 4, 10
- TETRAHYDROBIOPTERIN METABOLISM: 4, 6
- Nitrogen metabolism: 4, 14
- Pentose and glucuronate interconversions: 4, 24
- COA SYNTHESIS: 4, 8
- Galactose metabolism: 4, 8
- Peptidoglycan Metabolism: 4, 6
- NAD Metabolism: 4, 6
- Purine catabolism: 4, 12
- Wood-Ljungdahl Pathway: 4, 0
- Phenylpropanoid biosynthesis: 4, 2
- Glutathione metabolism: 3, 2
- VITAMIN A METABOLISM: 3, 4
- Cysteine Metabolism: 3, 10
- Glyoxylate and dicarboxylate metabolism: 3, 8
- Valine, leucine and isoleucine degradation: 3, 6
- Amino Acid Metabolism: 3, 12
- Nucleotide Metabolism: 3, 6
- Lysine metabolism: 3, 4
- Thiamine metabolism: 3, 6
- Sulfur metabolism: 3, 10
- Exchange/demand reaction: 3, 208
- Drug metabolism: 3, 2
- Phenylalanine metabolism: 2, 4
- Redox Metabolism: 2, 6
- Pyrimidine catabolism: 2, 2
- Vitamins and Cofactor Biosynthesis: 2, 4
- Purine synthesis: 2, 4
- Central Metabolism: 2, 4
- Teichoic acid biosynthesis: 2, 2
- Other Amino Acid Metabolism: 2, 4
- Aminobenzoate degradation: 2, 4
- Cholesterol metabolism: 2, 4
- Purine metabolism: 2, 6
- Anaplerotic Reactions: 2, 2
- Methylglyoxal Metabolism: 2, 4
- Wood Ljungadhl Pathway: 2, 0
- Vitamin B12 metabolism: 2, 2
- Zeatin biosynthesis: 2, 2
- Atrazine degradation: 2, 6
- Histone phosphorylation: 2, 4
- Limonene and pinene degradation: 2, 2
- Fatty acid oxidation: 2, 4
- Sphingolipid metabolism: 2, 2
- Methane metabolism: 1, 40
- Urea cycle/amino group metabolism: 1, 2
- Selenoamino acid metabolism: 1, 2
- Bile acid synthesis: 1, 2
- Fatty Acid Degradation: 1, 4
- Lipids: 1, 4
- Porphyrin and chlorophyll metabolism: 1, 2
- Energy Production and Conversion: 1, 4
- Pyruvate Met: 1, 2
- One carbon pool by folate: 1, 2
- Amino acids and related molecules: 1, 2
- Respiration: 1, 10
- Pyrimidine metabolism: 1, 2
- Folate biosynthesis: 1, 2
- Heme synthesis: 1, 2
- N-Glycan biosynthesis: 1, 2
- Peptidoglycan biosynthesis: 1, 2
- Alternate Carbon and Nitrogen source, Dipeptide Metabolism: 1, 8
- Lipopolysaccharide Biosynthesis / Recycling: 1, 2
- Nucleotides and nucleic acids: 1, 2
- Pyrimidine synthesis: 1, 6
- CoA Biosynthesis: 1, 2
- Cofactor and Prosthetic Group Metabolism: 1, 2
- Aminosugars metabolism: 1, 6
- ROS Detoxification: 1, 2
- Nicotinate and nicotinamide metabolism: 1, 2
- Phosphonate and phosphinate metabolism: 1, 2
- Fatty acid activation: 1, 10
- Vitamin B2 metabolism: 1, 2
- Nitrate Reduction Pathway: 1, 2
- aminophosphonate metabolism: 1, 2
- Lipopolysaccharide biosynthesis: 1, 2
- Cell wall: 1, 2
- Coenzymes and prosthetic groups: 1, 0
- Glycerolipid metabolism: 1, 10
- Putative Transporters: 1, 2
- Phenylalanine, tyrosine and tryptophan biosynthesis: 1, 2
- Biotin metabolism: 1, 8
- Glycosphingolipid metabolism: 1, 2
- Arachidonic acid metabolism: 1, 2
- Carbon fixation in photosynthetic organisms: 1, 2
- Carbon fixation pathways in prokaryotes: 1, 6
- Plant polysaccharide degradation: 1, 2
- Nucleotide sugar metabolism: 1, 6
- Squalene and cholesterol synthesis: 1, 2
- Geraniol degradation: 1, 2
- Inositol phosphate metabolism: 1, 4
- Cyanoamino acid metabolism: 1, 2
- Starch and sucrose metabolism: 1, 2
- Taurine and hypotaurine metabolism: 1, 2
- Isoquinoline alkaloid biosynthesis: 1, 2
- N-Glycan Degradation: 1, 2
- Naphthalene degradation: 1, 2